One subsystem of Path2Models BMID000000142578, a genome-scale metabolic model of Desulfovibrio vulgaris (strain RCH1): 14 reactions and 10 genes.
The model assigns no subsystems; reactions are grouped by the KEGG pathway of their KEGG reaction, so a group may be only a fragment of its pathway. Arrows are two-way because the pipeline did not curate directions.

reaction | equation | compartment | EC | gene rule | PMID
UDP-N-acetylmuramoyl-L-alanyl-D-glutamyl-meso-2,6-diaminoheptanedioate:D-alanyl-D-alanine ligase(ADP-forming) | H(+) + UDP-N-acetylmuramoyl-L-alanyl-D-glutamyl-6-carboxy-L-lysyl-D-alanyl-D-alanine + ADP + phosphate <-> UDP-N-acetylmuramoyl-L-alanyl-D-gamma-glutamyl-meso-2,6-diaminoheptanedioate(4-) + ATP + D-alanyl-D-alanine | intracellular | 6.3.2.10, 6.3.2.15 | Deval_2313 | -
D-alanine:D-alanine ligase (ADP-forming) | H(+) + D-alanyl-D-alanine + ADP + phosphate <-> 2 D-alanine zwitterion + ATP | intracellular | 6.3.2.4 | Deval_0301 | -
UDP-N-acetylmuramoyl-L-alanyl-D-glutamyl-L-lysine:alanyl-D-alanine ligase (ADP-forming) | H(+) + ADP + UDP-N-acetyl-alpha-D-muramoyl-L-alanyl-gamma-D-glutamyl-L-lysyl-D-alanyl-D-alanine + phosphate <-> ATP + D-alanyl-D-alanine + UDP-N-acetylmuramoyl-L-alanyl-D-gamma-glutamyl-L-lysine(3-) | intracellular | 6.3.2.10 | Deval_2313 | -
UDP-N-acetylmuramoyl-L-alanyl-D-glutamate:(L)-meso-2,6-diaminoheptanedioate gamma-ligase (ADP-forming) | H(+) + UDP-N-acetylmuramoyl-L-alanyl-D-gamma-glutamyl-meso-2,6-diaminoheptanedioate(4-) + ADP + phosphate <-> ATP + meso-2,6-diaminopimelic acid dizwitterion + UDP-N-acetylmuramoyl-L-alanyl-D-glutamate(4-) | intracellular | 6.3.2.13 | Deval_2314 | -
UDP-N-acetylmuramoyl-L-alanine:D-glutamate ligase(ADP-forming) | H(+) + ADP + phosphate + UDP-N-acetylmuramoyl-L-alanyl-D-glutamate(4-) <-> UDP-N-acetylmuramoyl-L-alaninate(3-) + ATP + D-glutamate | intracellular | 6.3.2.9 | Deval_2311 | -
UDP-N-acetylmuramate:L-alanine ligase (ADP-forming) | H(+) + UDP-N-acetylmuramoyl-L-alaninate(3-) + ADP + phosphate <-> ATP + L-alanine zwitterion + UDP-N-acetyl-alpha-D-muramate | intracellular | 6.3.2.8 | Deval_2308 | -
UDP-N-acetylmuramate:NADP+ oxidoreductase | H(+) + NADH(2-) + UDP-N-acetyl-3-O-(1-carboxylatovinyl)-alpha-D-glucosamine <-> UDP-N-acetyl-alpha-D-muramate + NAD(+) | intracellular | 1.1.1.158 | Deval_2307 | -
UDP-N-acetylmuramate:NADP+ oxidoreductase | H(+) + UDP-N-acetyl-3-O-(1-carboxylatovinyl)-alpha-D-glucosamine + NADPH <-> NADP(+) + UDP-N-acetyl-alpha-D-muramate | intracellular | 1.1.1.158 | Deval_2307 | -
undecaprenyl-diphosphate phosphohydrolase | H2O + Undecaprenyl diphosphate <-> H(+) + ditrans,octacis-undecaprenyl phosphate + phosphate | intracellular | 3.6.1.27 | Deval_1632 | -
UDPMurAc(oyl-L-Ala-D-gamma-Glu-L-Lys-D-Ala-D-Ala):undecaprenyl-phosphate phospho-N-acetylmuramoyl-pentapeptide-transferase | undecaprenyldiphosphonato-N-acetylmuramoyl-L-alanyl-D-gamma-glutamyl-L-lysyl-D-alanyl-D-alanine + UMP(2-) <-> UDP-N-acetyl-alpha-D-muramoyl-L-alanyl-gamma-D-glutamyl-L-lysyl-D-alanyl-D-alanine + ditrans,octacis-undecaprenyl phosphate | intracellular | 2.7.8.13 | Deval_2312 | -
UDP-N-acetylmuramoyl-L-alanyl-gamma-D-glutamyl-meso-2,6-diaminopimeloyl-D-alanyl-D-alanine:undecaprenyl-phosphate phospho-N-acetylmuramoyl-pentapeptide-transferase | UDP-N-acetylmuramoyl-L-alanyl-D-glutamyl-6-carboxy-L-lysyl-D-alanyl-D-alanine + ditrans,octacis-undecaprenyl phosphate <-> N-acetylmuramoyl-L-alanyl-D-glutamyl-meso-2,6-diaminopimelyl-D-alanyl-D-alanine-diphosphoundecaprenol + UMP(2-) | intracellular | 2.7.8.13 | Deval_2312 | -
UDP-N-acetyl-D-glucosamine:undecaprenyl-diphospho-N-acetylmuramoyl-L-alanyl-gamma-D-glutamyl-meso-2,6-diaminopimeloyl-D-alanyl-D-alanine 4-beta-N-acetylglucosaminlytransferase | H(+) + N-acetylmuramoyl-L-alanyl-D-glutamyl-meso-2,6-diaminopimelyl-D-alanyl-D-alanine-diphosphoundecaprenyl-N-acetylglucosamine + UDP <-> N-acetylmuramoyl-L-alanyl-D-glutamyl-meso-2,6-diaminopimelyl-D-alanyl-D-alanine-diphosphoundecaprenol + UDP-N-acetyl-alpha-D-glucosamine(2-) | intracellular | 2.4.1.227 | Deval_2309 | -
Phosphoenolpyruvate:UDP-N-acetyl-D-glucosamine 1-carboxyvinyl-transferase | UDP-N-acetyl-alpha-D-glucosamine(2-) + phosphoenolpyruvate <-> UDP-N-acetyl-3-O-(1-carboxylatovinyl)-alpha-D-glucosamine + phosphate | intracellular | 2.5.1.7 | Deval_3012 | -
UDP-N-acetyl-D-glucosamine:N-acetyl-alpha-D-muramyl(oyl-L-Ala-gamma-D-Glu-L-Lys-D-Ala-D-Ala)-diphosphoundecaprenol 4-beta-N-acetylglucosaminlytransferase | H(+) + undecaprenyldiphosphonato-N-acetyl-(N-acetylglucosaminyl)muramoyl-L-alanyl-gamma-D-glutamyl-L-lysyl-D-alanyl-D-alanine + UDP <-> undecaprenyldiphosphonato-N-acetylmuramoyl-L-alanyl-D-gamma-glutamyl-L-lysyl-D-alanyl-D-alanine + UDP-N-acetyl-alpha-D-glucosamine(2-) | intracellular | 2.4.1.227 | Deval_2309 | -

Genes: Deval_2313, Deval_2314, Deval_2308, Deval_2311, Deval_0301, Deval_3012, Deval_2307, Deval_1632, Deval_2309, Deval_2312

Subsystem: Peptidoglycan biosynthesis